One subsystem of AAA027L06_SEED_model (joshamilton/Hamilton_acI_2017), a genome-scale metabolic model of an organism or community that the file does not name: 4 reactions and 5 genes.
The model file names no subsystems; reactions are grouped by the subsystem or pathway that their identifiers have in BiGG, VMH, KEGG or MetaCyc, so a group may be only a fragment of its pathway.

1. D-Fructose 1-phosphate D-glyceraldehyde-3-phosphate-lyase, EC 4.1.2.13
   D-fructose-1-phosphate <-> D-Glyceraldehyde + Glycerone-phosphate  (cytosol_0)
   Genes: AAA027L06_CDS_1455

2. L-Rhamnulose-1-phosphate lactaldehyde-lyase, EC 4.1.2.19
   L-Rhamnulose 1-phosphate <-> L-Lactaldehyde + Glycerone-phosphate  (cytosol_0)
   Genes: AAA027L06_CDS_1450 and AAA027L06_CDS_1450

3. D-Mannose 6-phosphate 1,6-phosphomutase, EC 5.4.2.8
   D-mannose-6-phosphate <-> D-Mannose1-phosphate  (cytosol_0)
   Genes: AAA027L06_CDS_1206 or AAA027L06_CDS_1242

4. GDP:D-mannose-1-phosphate guanylyltransferase, EC 2.7.7.22
   D-Mannose1-phosphate + GDP <-> H+ + Phosphate + GDP-mannose  (cytosol_0)
   Genes: AAA027L06_CDS_2399

Genes: AAA027L06_CDS_2399, AAA027L06_CDS_1455, AAA027L06_CDS_1206, AAA027L06_CDS_1242, AAA027L06_CDS_1450

Subsystem: Fructose and mannose metabolism